Cardiolipin Biosynthesis CL(18:4(6Z,9Z,12Z,15Z)/14:0/20:4(5Z,8Z,11Z,14Z)/16:1(9Z)) (SMP0659512)

Organism: Rattus norvegicus
Category: Metabolite Pathway / Metabolic
Propagated by homology from SMP0218979

Summary
Cardiolipin (CL) is an important component of the inner mitochondrial membrane where it constitutes about 20% of the total lipid composition. It is essential for the optimal function of numerous enzymes that are involved in mitochondrial energy metabolism (Wikipedia). Cardiolipin biosynthesis occurs mainly in the mitochondria, but there also exists an alternative synthesis route for CDP-diacylglycerol that takes place in the endoplasmic reticulum. This second route may supplement this pathway. All membrane-localized enzymes are coloured dark green in the image. First, dihydroxyacetone phosphate (or glycerone phosphate) from glycolysis is used by the cytosolic enzyme glycerol-3-phosphate dehydrogenase [NAD(+)] to synthesize sn-glycerol 3-phosphate. Second, the mitochondrial outer membrane enzyme glycerol-3-phosphate acyltransferase esterifies an acyl-group to the sn-1 position of sn-glycerol 3-phosphate to form 1-acyl-sn-glycerol 3-phosphate (lysophosphatidic acid or LPA). Third, the enzyme 1-acyl-sn-glycerol-3-phosphate acyltransferase converts LPA into phosphatidic acid (PA or 1,2-diacyl-sn-glycerol 3-phosphate) by esterifying an acyl-group to the sn-2 position of the glycerol backbone. PA is then transferred to the inner mitochondrial membrane to continue cardiolipin synthesis. Fourth, magnesium-dependent phosphatidate cytidylyltransferase catalyzes the conversion of PA into CDP-diacylglycerol. Fifth, CDP-diacylglycerol--glycerol-3-phosphate 3-phosphatidyltransferase synthesizes phosphatidylglycerophosphate (PGP). Sixth, phosphatidylglycerophosphatase and protein-tyrosine phosphatase dephosphorylates PGP to form phosphatidylglycerol (PG). Last, cardiolipin synthase catalyzes the synthesis of cardiolipin by transferring a phosphatidyl group from a second CDP-diacylglycerol to PG. It requires a divalent metal cation cofactor.

References
PMID 15057822, PMID 22673903, PMID 15489334, PMID 15632090